Transport, Outer Membrane Porin in an organism or community that the file does not name (part 4 of 4)
Subsystem of nonGapfilledEcoliModel (Tjmoutinho/CANYUNs), a genome-scale metabolic model of an organism or community that the file does not name. It holds 276 reactions and 20 genes.
The model file names no subsystems; reactions are grouped by the subsystem or pathway that their identifiers have in BiGG, VMH, KEGG or MetaCyc, so a group may be only a fragment of its pathway.

209. Phosphate transport via diffusion (extracellular to periplasm) (PItex)
   Phosphate [extracellular space] <-> Phosphate [periplasm]
   Genes: fig_511145_12_peg_1439_b1377_VBIEscCol129921_1439_ or fig_511145_12_peg_1538_VBIEscCol129921_1538_ or fig_511145_12_peg_2043_VBIEscCol129921_2043_ or fig_511145_12_peg_2304_b2215_VBIEscCol129921_2304_ or fig_511145_12_peg_243_b0241_VBIEscCol129921_0243_ or fig_511145_12_peg_2703_b2605_VBIEscCol129921_2703_ or fig_511145_12_peg_3665_b3552_VBIEscCol129921_3665_ or fig_511145_12_peg_576_VBIEscCol129921_0576_ or fig_511145_12_peg_961_b0929_VBIEscCol129921_0961_

210. Pantothenate transport via diffusion (extracellular to periplasm) (PNTOtex)
   (R)-Pantothenate [extracellular space] <-> (R)-Pantothenate [periplasm]
   Genes: fig_511145_12_peg_1439_b1377_VBIEscCol129921_1439_ or fig_511145_12_peg_1538_VBIEscCol129921_1538_ or fig_511145_12_peg_2043_VBIEscCol129921_2043_ or fig_511145_12_peg_2304_b2215_VBIEscCol129921_2304_ or fig_511145_12_peg_243_b0241_VBIEscCol129921_0243_ or fig_511145_12_peg_576_VBIEscCol129921_0576_ or fig_511145_12_peg_961_b0929_VBIEscCol129921_0961_

211. Propanal transport via diffusion (extracellular to periplasm) (PPALtex)
   Propanal [extracellular space] <-> Propanal [periplasm]
   Genes: fig_511145_12_peg_1439_b1377_VBIEscCol129921_1439_ or fig_511145_12_peg_1538_VBIEscCol129921_1538_ or fig_511145_12_peg_2043_VBIEscCol129921_2043_ or fig_511145_12_peg_2304_b2215_VBIEscCol129921_2304_ or fig_511145_12_peg_243_b0241_VBIEscCol129921_0243_ or fig_511145_12_peg_576_VBIEscCol129921_0576_ or fig_511145_12_peg_961_b0929_VBIEscCol129921_0961_

212. Propionate transport via diffusion (PPAtex)
   Propionate (n-C3:0) [extracellular space] <-> Propionate (n-C3:0) [periplasm]
   Genes: fig_511145_12_peg_1439_b1377_VBIEscCol129921_1439_ or fig_511145_12_peg_1538_VBIEscCol129921_1538_ or fig_511145_12_peg_2043_VBIEscCol129921_2043_ or fig_511145_12_peg_2304_b2215_VBIEscCol129921_2304_ or fig_511145_12_peg_243_b0241_VBIEscCol129921_0243_ or fig_511145_12_peg_2703_b2605_VBIEscCol129921_2703_ or fig_511145_12_peg_3665_b3552_VBIEscCol129921_3665_ or fig_511145_12_peg_576_VBIEscCol129921_0576_ or fig_511145_12_peg_961_b0929_VBIEscCol129921_0961_

213. 3-phenylpropionate transport via diffusion (extracellular to periplasm) (PPPNtex)
   Phenylpropanoate [extracellular space] <-> Phenylpropanoate [periplasm]
   Genes: fig_511145_12_peg_1439_b1377_VBIEscCol129921_1439_ or fig_511145_12_peg_1538_VBIEscCol129921_1538_ or fig_511145_12_peg_2043_VBIEscCol129921_2043_ or fig_511145_12_peg_2304_b2215_VBIEscCol129921_2304_ or fig_511145_12_peg_243_b0241_VBIEscCol129921_0243_ or fig_511145_12_peg_576_VBIEscCol129921_0576_ or fig_511145_12_peg_961_b0929_VBIEscCol129921_0961_

214. Phosphonate transport via diffusion (extracellular to periplasm) (PPTtex)
   Phosphonate [extracellular space] <-> Phosphonate [periplasm]
   Genes: fig_511145_12_peg_1439_b1377_VBIEscCol129921_1439_ or fig_511145_12_peg_1538_VBIEscCol129921_1538_ or fig_511145_12_peg_2043_VBIEscCol129921_2043_ or fig_511145_12_peg_2304_b2215_VBIEscCol129921_2304_ or fig_511145_12_peg_243_b0241_VBIEscCol129921_0243_ or fig_511145_12_peg_576_VBIEscCol129921_0576_ or fig_511145_12_peg_961_b0929_VBIEscCol129921_0961_

215. L-Prolinylglycine transport via diffusion (extracellular to periplasm) (PROGLYtex)
   L-Prolinylglycine [extracellular space] <-> L-Prolinylglycine [periplasm]
   Genes: fig_511145_12_peg_1439_b1377_VBIEscCol129921_1439_ or fig_511145_12_peg_1538_VBIEscCol129921_1538_ or fig_511145_12_peg_2043_VBIEscCol129921_2043_ or fig_511145_12_peg_2304_b2215_VBIEscCol129921_2304_ or fig_511145_12_peg_243_b0241_VBIEscCol129921_0243_ or fig_511145_12_peg_576_VBIEscCol129921_0576_ or fig_511145_12_peg_961_b0929_VBIEscCol129921_0961_

216. L-proline transport via diffusion (extracellular to periplasm) (PROtex)
   L-Proline [extracellular space] <-> L-Proline [periplasm]
   Genes: fig_511145_12_peg_1439_b1377_VBIEscCol129921_1439_ or fig_511145_12_peg_1538_VBIEscCol129921_1538_ or fig_511145_12_peg_2043_VBIEscCol129921_2043_ or fig_511145_12_peg_2304_b2215_VBIEscCol129921_2304_ or fig_511145_12_peg_243_b0241_VBIEscCol129921_0243_ or fig_511145_12_peg_576_VBIEscCol129921_0576_ or fig_511145_12_peg_961_b0929_VBIEscCol129921_0961_

217. Psicoselysine transporter via diffusion (extracellular) (PSCLYStex)
   Psicoselysine [extracellular space] <-> Psicoselysine [periplasm]
   Genes: fig_511145_12_peg_1439_b1377_VBIEscCol129921_1439_ or fig_511145_12_peg_1538_VBIEscCol129921_1538_ or fig_511145_12_peg_2043_VBIEscCol129921_2043_ or fig_511145_12_peg_2304_b2215_VBIEscCol129921_2304_ or fig_511145_12_peg_243_b0241_VBIEscCol129921_0243_ or fig_511145_12_peg_576_VBIEscCol129921_0576_ or fig_511145_12_peg_961_b0929_VBIEscCol129921_0961_

218. Phospho-L-serine transport via diffusion (extracellular to periplasm) (PSERtex)
   O-Phospho-L-serine [extracellular space] <-> O-Phospho-L-serine [periplasm]
   Genes: fig_511145_12_peg_1439_b1377_VBIEscCol129921_1439_ or fig_511145_12_peg_1538_VBIEscCol129921_1538_ or fig_511145_12_peg_2043_VBIEscCol129921_2043_ or fig_511145_12_peg_2304_b2215_VBIEscCol129921_2304_ or fig_511145_12_peg_243_b0241_VBIEscCol129921_0243_ or fig_511145_12_peg_576_VBIEscCol129921_0576_ or fig_511145_12_peg_961_b0929_VBIEscCol129921_0961_

219. Putrescine transport via diffusion (extracellular to periplasm) (PTRCtex)
   Putrescine [extracellular space] <-> Putrescine [periplasm]
   Genes: fig_511145_12_peg_1439_b1377_VBIEscCol129921_1439_ or fig_511145_12_peg_1538_VBIEscCol129921_1538_ or fig_511145_12_peg_2043_VBIEscCol129921_2043_ or fig_511145_12_peg_2304_b2215_VBIEscCol129921_2304_ or fig_511145_12_peg_243_b0241_VBIEscCol129921_0243_ or fig_511145_12_peg_576_VBIEscCol129921_0576_ or fig_511145_12_peg_961_b0929_VBIEscCol129921_0961_

220. Pyridoxamine transport via diffusion (extracellular) (PYDAMtex)
   Pyridoxamine [extracellular space] <-> Pyridoxamine [periplasm]
   Genes: fig_511145_12_peg_1439_b1377_VBIEscCol129921_1439_ or fig_511145_12_peg_1538_VBIEscCol129921_1538_ or fig_511145_12_peg_2043_VBIEscCol129921_2043_ or fig_511145_12_peg_2304_b2215_VBIEscCol129921_2304_ or fig_511145_12_peg_243_b0241_VBIEscCol129921_0243_ or fig_511145_12_peg_576_VBIEscCol129921_0576_ or fig_511145_12_peg_961_b0929_VBIEscCol129921_0961_

221. Pyridoxine transport via diffusion (extracellular) (PYDXNtex)
   Pyridoxine [extracellular space] <-> Pyridoxine [periplasm]
   Genes: fig_511145_12_peg_1439_b1377_VBIEscCol129921_1439_ or fig_511145_12_peg_1538_VBIEscCol129921_1538_ or fig_511145_12_peg_2043_VBIEscCol129921_2043_ or fig_511145_12_peg_2304_b2215_VBIEscCol129921_2304_ or fig_511145_12_peg_243_b0241_VBIEscCol129921_0243_ or fig_511145_12_peg_576_VBIEscCol129921_0576_ or fig_511145_12_peg_961_b0929_VBIEscCol129921_0961_

222. Pyridoxal transport via diffusion (extracellular) (PYDXtex)
   Pyridoxal [extracellular space] <-> Pyridoxal [periplasm]
   Genes: fig_511145_12_peg_1439_b1377_VBIEscCol129921_1439_ or fig_511145_12_peg_1538_VBIEscCol129921_1538_ or fig_511145_12_peg_2043_VBIEscCol129921_2043_ or fig_511145_12_peg_2304_b2215_VBIEscCol129921_2304_ or fig_511145_12_peg_243_b0241_VBIEscCol129921_0243_ or fig_511145_12_peg_576_VBIEscCol129921_0576_ or fig_511145_12_peg_961_b0929_VBIEscCol129921_0961_

223. Pyruvate transport via diffusion (extracellular to periplasm) (PYRtex)
   Pyruvate [extracellular space] <-> Pyruvate [periplasm]
   Genes: fig_511145_12_peg_1439_b1377_VBIEscCol129921_1439_ or fig_511145_12_peg_1538_VBIEscCol129921_1538_ or fig_511145_12_peg_2043_VBIEscCol129921_2043_ or fig_511145_12_peg_2304_b2215_VBIEscCol129921_2304_ or fig_511145_12_peg_243_b0241_VBIEscCol129921_0243_ or fig_511145_12_peg_2703_b2605_VBIEscCol129921_2703_ or fig_511145_12_peg_3665_b3552_VBIEscCol129921_3665_ or fig_511145_12_peg_576_VBIEscCol129921_0576_ or fig_511145_12_peg_961_b0929_VBIEscCol129921_0961_

224. Quinate transport via diffusion (extracellular to periplasm) (QUIN2tex)
   Quinate [extracellular space] <-> Quinate [periplasm]
   Genes: fig_511145_12_peg_1439_b1377_VBIEscCol129921_1439_ or fig_511145_12_peg_1538_VBIEscCol129921_1538_ or fig_511145_12_peg_2043_VBIEscCol129921_2043_ or fig_511145_12_peg_2304_b2215_VBIEscCol129921_2304_ or fig_511145_12_peg_243_b0241_VBIEscCol129921_0243_ or fig_511145_12_peg_576_VBIEscCol129921_0576_ or fig_511145_12_peg_961_b0929_VBIEscCol129921_0961_

225. Ribose 5-phosphate transport via diffusion (extracellular to periplasm) (R5Ptex)
   Alpha-D-Ribose 5-phosphate [extracellular space] <-> Alpha-D-Ribose 5-phosphate [periplasm]
   Genes: fig_511145_12_peg_1439_b1377_VBIEscCol129921_1439_ or fig_511145_12_peg_1538_VBIEscCol129921_1538_ or fig_511145_12_peg_2043_VBIEscCol129921_2043_ or fig_511145_12_peg_2304_b2215_VBIEscCol129921_2304_ or fig_511145_12_peg_243_b0241_VBIEscCol129921_0243_ or fig_511145_12_peg_576_VBIEscCol129921_0576_ or fig_511145_12_peg_961_b0929_VBIEscCol129921_0961_

226. Raffinose transport transport via diffusion extracellular to periplasm (RAFFtex)
   Raffinose [extracellular space] <-> Raffinose [periplasm]
   Genes: fig_511145_12_peg_1206_b1166_VBIEscCol129921_1206_ or fig_511145_12_peg_1439_b1377_VBIEscCol129921_1439_ or fig_511145_12_peg_1538_VBIEscCol129921_1538_ or fig_511145_12_peg_1695_b1624_VBIEscCol129921_1695_ or fig_511145_12_peg_2043_VBIEscCol129921_2043_ or fig_511145_12_peg_2304_b2215_VBIEscCol129921_2304_ or fig_511145_12_peg_243_b0241_VBIEscCol129921_0243_ or fig_511145_12_peg_407_b0394_VBIEscCol129921_0407_ or fig_511145_12_peg_576_VBIEscCol129921_0576_ or fig_511145_12_peg_961_b0929_VBIEscCol129921_0961_

227. Ribose transport via diffusion (extracellular to periplasm) (RIBtex)
   D-Ribose [extracellular space] <-> D-Ribose [periplasm]
   Genes: fig_511145_12_peg_1439_b1377_VBIEscCol129921_1439_ or fig_511145_12_peg_1538_VBIEscCol129921_1538_ or fig_511145_12_peg_2043_VBIEscCol129921_2043_ or fig_511145_12_peg_2304_b2215_VBIEscCol129921_2304_ or fig_511145_12_peg_243_b0241_VBIEscCol129921_0243_ or fig_511145_12_peg_576_VBIEscCol129921_0576_ or fig_511145_12_peg_961_b0929_VBIEscCol129921_0961_

228. L-rhamnose transport via diffusion (extracellular to periplasm) (RMNtex)
   L-Rhamnose [extracellular space] <-> L-Rhamnose [periplasm]
   Genes: fig_511145_12_peg_1439_b1377_VBIEscCol129921_1439_ or fig_511145_12_peg_1538_VBIEscCol129921_1538_ or fig_511145_12_peg_2043_VBIEscCol129921_2043_ or fig_511145_12_peg_2304_b2215_VBIEscCol129921_2304_ or fig_511145_12_peg_243_b0241_VBIEscCol129921_0243_ or fig_511145_12_peg_576_VBIEscCol129921_0576_ or fig_511145_12_peg_961_b0929_VBIEscCol129921_0961_

229. Salicin transport transport via diffusion extracellular to periplasm (SALCNtex)
   Salicin [extracellular space] <-> Salicin [periplasm]
   Genes: fig_511145_12_peg_1206_b1166_VBIEscCol129921_1206_ or fig_511145_12_peg_1439_b1377_VBIEscCol129921_1439_ or fig_511145_12_peg_1538_VBIEscCol129921_1538_ or fig_511145_12_peg_1695_b1624_VBIEscCol129921_1695_ or fig_511145_12_peg_2043_VBIEscCol129921_2043_ or fig_511145_12_peg_2304_b2215_VBIEscCol129921_2304_ or fig_511145_12_peg_243_b0241_VBIEscCol129921_0243_ or fig_511145_12_peg_407_b0394_VBIEscCol129921_0407_ or fig_511145_12_peg_576_VBIEscCol129921_0576_ or fig_511145_12_peg_961_b0929_VBIEscCol129921_0961_

230. D-sorbitol transport via diffusion (extracellular to periplasm) (SBTtex)
   D-Sorbitol [extracellular space] <-> D-Sorbitol [periplasm]
   Genes: fig_511145_12_peg_1439_b1377_VBIEscCol129921_1439_ or fig_511145_12_peg_1538_VBIEscCol129921_1538_ or fig_511145_12_peg_2043_VBIEscCol129921_2043_ or fig_511145_12_peg_2304_b2215_VBIEscCol129921_2304_ or fig_511145_12_peg_243_b0241_VBIEscCol129921_0243_ or fig_511145_12_peg_576_VBIEscCol129921_0576_ or fig_511145_12_peg_961_b0929_VBIEscCol129921_0961_

231. L-serine transport via diffusion (extracellular to periplasm) (SERtex)
   L-Serine [extracellular space] <-> L-Serine [periplasm]
   Genes: fig_511145_12_peg_1439_b1377_VBIEscCol129921_1439_ or fig_511145_12_peg_1538_VBIEscCol129921_1538_ or fig_511145_12_peg_2043_VBIEscCol129921_2043_ or fig_511145_12_peg_2304_b2215_VBIEscCol129921_2304_ or fig_511145_12_peg_243_b0241_VBIEscCol129921_0243_ or fig_511145_12_peg_576_VBIEscCol129921_0576_ or fig_511145_12_peg_961_b0929_VBIEscCol129921_0961_

232. Shikimate transport via diffusion (extracellular to periplasm) (SKMtex)
   Shikimate [extracellular space] <-> Shikimate [periplasm]
   Genes: fig_511145_12_peg_1439_b1377_VBIEscCol129921_1439_ or fig_511145_12_peg_1538_VBIEscCol129921_1538_ or fig_511145_12_peg_2043_VBIEscCol129921_2043_ or fig_511145_12_peg_2304_b2215_VBIEscCol129921_2304_ or fig_511145_12_peg_243_b0241_VBIEscCol129921_0243_ or fig_511145_12_peg_576_VBIEscCol129921_0576_ or fig_511145_12_peg_961_b0929_VBIEscCol129921_0961_

233. Sulfite transport via diffusion (extracellular to periplasm) (SO3tex)
   Sulfite [extracellular space] <-> Sulfite [periplasm]
   Genes: fig_511145_12_peg_1439_b1377_VBIEscCol129921_1439_ or fig_511145_12_peg_1538_VBIEscCol129921_1538_ or fig_511145_12_peg_2043_VBIEscCol129921_2043_ or fig_511145_12_peg_2304_b2215_VBIEscCol129921_2304_ or fig_511145_12_peg_243_b0241_VBIEscCol129921_0243_ or fig_511145_12_peg_2703_b2605_VBIEscCol129921_2703_ or fig_511145_12_peg_3665_b3552_VBIEscCol129921_3665_ or fig_511145_12_peg_576_VBIEscCol129921_0576_ or fig_511145_12_peg_961_b0929_VBIEscCol129921_0961_

234. Sulfate transport via diffusion (extracellular to periplasm) (SO4tex)
   Sulfate [extracellular space] <-> Sulfate [periplasm]
   Genes: fig_511145_12_peg_1439_b1377_VBIEscCol129921_1439_ or fig_511145_12_peg_1538_VBIEscCol129921_1538_ or fig_511145_12_peg_2043_VBIEscCol129921_2043_ or fig_511145_12_peg_2304_b2215_VBIEscCol129921_2304_ or fig_511145_12_peg_243_b0241_VBIEscCol129921_0243_ or fig_511145_12_peg_2703_b2605_VBIEscCol129921_2703_ or fig_511145_12_peg_3665_b3552_VBIEscCol129921_3665_ or fig_511145_12_peg_576_VBIEscCol129921_0576_ or fig_511145_12_peg_961_b0929_VBIEscCol129921_0961_

235. Spermidine transport via diffusion (extracellular to periplasm) (SPMDtex)
   Spermidine [extracellular space] <-> Spermidine [periplasm]
   Genes: fig_511145_12_peg_1439_b1377_VBIEscCol129921_1439_ or fig_511145_12_peg_1538_VBIEscCol129921_1538_ or fig_511145_12_peg_2043_VBIEscCol129921_2043_ or fig_511145_12_peg_2304_b2215_VBIEscCol129921_2304_ or fig_511145_12_peg_243_b0241_VBIEscCol129921_0243_ or fig_511145_12_peg_576_VBIEscCol129921_0576_ or fig_511145_12_peg_961_b0929_VBIEscCol129921_0961_

236. Succinate transport via diffusion (extracellular to periplasm) (SUCCtex)
   Succinate [extracellular space] <-> Succinate [periplasm]
   Genes: fig_511145_12_peg_1439_b1377_VBIEscCol129921_1439_ or fig_511145_12_peg_1538_VBIEscCol129921_1538_ or fig_511145_12_peg_2043_VBIEscCol129921_2043_ or fig_511145_12_peg_2304_b2215_VBIEscCol129921_2304_ or fig_511145_12_peg_243_b0241_VBIEscCol129921_0243_ or fig_511145_12_peg_576_VBIEscCol129921_0576_ or fig_511145_12_peg_961_b0929_VBIEscCol129921_0961_

237. Sucrose transport transport via diffusion (extracellular to periplasm) (SUCRtex)
   Sucrose [extracellular space] <-> Sucrose [periplasm]
   Genes: fig_511145_12_peg_1439_b1377_VBIEscCol129921_1439_ or fig_511145_12_peg_1538_VBIEscCol129921_1538_ or fig_511145_12_peg_2043_VBIEscCol129921_2043_ or fig_511145_12_peg_2304_b2215_VBIEscCol129921_2304_ or fig_511145_12_peg_243_b0241_VBIEscCol129921_0243_ or fig_511145_12_peg_576_VBIEscCol129921_0576_ or fig_511145_12_peg_961_b0929_VBIEscCol129921_0961_

238. Sucrose transport via permease (SUCtpp)
   Sucrose [periplasm] -> Sucrose [cytosol]
   Genes: fig_511145_12_peg_2083_b2007_VBIEscCol129921_2083_

239. Sulfoaceate transport via diffusion (extracellular to periplasm) (SULFACtex)
   Sulfoacetate [extracellular space] <-> Sulfoacetate [periplasm]
   Genes: fig_511145_12_peg_1439_b1377_VBIEscCol129921_1439_ or fig_511145_12_peg_1538_VBIEscCol129921_1538_ or fig_511145_12_peg_2043_VBIEscCol129921_2043_ or fig_511145_12_peg_2304_b2215_VBIEscCol129921_2304_ or fig_511145_12_peg_243_b0241_VBIEscCol129921_0243_ or fig_511145_12_peg_2703_b2605_VBIEscCol129921_2703_ or fig_511145_12_peg_3665_b3552_VBIEscCol129921_3665_ or fig_511145_12_peg_576_VBIEscCol129921_0576_ or fig_511145_12_peg_961_b0929_VBIEscCol129921_0961_

240. D Tagatose transport via diffusion extracellular to periplasm (TAGtex)
   D-Tagatose [extracellular space] <-> D-Tagatose [periplasm]
   Genes: fig_511145_12_peg_1206_b1166_VBIEscCol129921_1206_ or fig_511145_12_peg_1439_b1377_VBIEscCol129921_1439_ or fig_511145_12_peg_1538_VBIEscCol129921_1538_ or fig_511145_12_peg_2043_VBIEscCol129921_2043_ or fig_511145_12_peg_2304_b2215_VBIEscCol129921_2304_ or fig_511145_12_peg_243_b0241_VBIEscCol129921_0243_ or fig_511145_12_peg_407_b0394_VBIEscCol129921_0407_ or fig_511145_12_peg_576_VBIEscCol129921_0576_

241. D-tartrate transport via diffusion (extracellular to periplasm) (TARTRDtex)
   D-tartrate [extracellular space] <-> D-tartrate [periplasm]
   Genes: fig_511145_12_peg_1439_b1377_VBIEscCol129921_1439_ or fig_511145_12_peg_1538_VBIEscCol129921_1538_ or fig_511145_12_peg_2043_VBIEscCol129921_2043_ or fig_511145_12_peg_2304_b2215_VBIEscCol129921_2304_ or fig_511145_12_peg_243_b0241_VBIEscCol129921_0243_ or fig_511145_12_peg_576_VBIEscCol129921_0576_ or fig_511145_12_peg_961_b0929_VBIEscCol129921_0961_

242. Tartrate transport via diffusion (extracellular to periplasm) (TARTRtex)
   L-tartrate [extracellular space] <-> L-tartrate [periplasm]
   Genes: fig_511145_12_peg_1439_b1377_VBIEscCol129921_1439_ or fig_511145_12_peg_1538_VBIEscCol129921_1538_ or fig_511145_12_peg_2043_VBIEscCol129921_2043_ or fig_511145_12_peg_2304_b2215_VBIEscCol129921_2304_ or fig_511145_12_peg_243_b0241_VBIEscCol129921_0243_ or fig_511145_12_peg_576_VBIEscCol129921_0576_ or fig_511145_12_peg_961_b0929_VBIEscCol129921_0961_

243. Taurine transport via diffusion (extracellular to periplasm) (TAURtex)
   Taurine [extracellular space] <-> Taurine [periplasm]
   Genes: fig_511145_12_peg_1439_b1377_VBIEscCol129921_1439_ or fig_511145_12_peg_1538_VBIEscCol129921_1538_ or fig_511145_12_peg_2043_VBIEscCol129921_2043_ or fig_511145_12_peg_2304_b2215_VBIEscCol129921_2304_ or fig_511145_12_peg_243_b0241_VBIEscCol129921_0243_ or fig_511145_12_peg_2703_b2605_VBIEscCol129921_2703_ or fig_511145_12_peg_3665_b3552_VBIEscCol129921_3665_ or fig_511145_12_peg_576_VBIEscCol129921_0576_ or fig_511145_12_peg_961_b0929_VBIEscCol129921_0961_

244. Thiocyanate transport via diffusion (extracellular to periplasm) (TCYNTtex)
   Thiocyanate [extracellular space] <-> Thiocyanate [periplasm]
   Genes: fig_511145_12_peg_1439_b1377_VBIEscCol129921_1439_ or fig_511145_12_peg_1538_VBIEscCol129921_1538_ or fig_511145_12_peg_2043_VBIEscCol129921_2043_ or fig_511145_12_peg_2304_b2215_VBIEscCol129921_2304_ or fig_511145_12_peg_243_b0241_VBIEscCol129921_0243_ or fig_511145_12_peg_576_VBIEscCol129921_0576_ or fig_511145_12_peg_961_b0929_VBIEscCol129921_0961_

245. Tetrathionate transport via diffusion extracellular to periplasm (TETtex)
   Tetrathionate [extracellular space] <-> Tetrathionate [periplasm]
   Genes: fig_511145_12_peg_1206_b1166_VBIEscCol129921_1206_ or fig_511145_12_peg_1439_b1377_VBIEscCol129921_1439_ or fig_511145_12_peg_1538_VBIEscCol129921_1538_ or fig_511145_12_peg_2043_VBIEscCol129921_2043_ or fig_511145_12_peg_2304_b2215_VBIEscCol129921_2304_ or fig_511145_12_peg_243_b0241_VBIEscCol129921_0243_ or fig_511145_12_peg_407_b0394_VBIEscCol129921_0407_ or fig_511145_12_peg_576_VBIEscCol129921_0576_

246. Thymidine transport via diffusion (extracellular to periplasm) (THMDtex)
   Thymidine [extracellular space] <-> Thymidine [periplasm]
   Genes: fig_511145_12_peg_1439_b1377_VBIEscCol129921_1439_ or fig_511145_12_peg_1538_VBIEscCol129921_1538_ or fig_511145_12_peg_2043_VBIEscCol129921_2043_ or fig_511145_12_peg_2304_b2215_VBIEscCol129921_2304_ or fig_511145_12_peg_243_b0241_VBIEscCol129921_0243_ or fig_511145_12_peg_576_VBIEscCol129921_0576_ or fig_511145_12_peg_961_b0929_VBIEscCol129921_0961_

247. Thiamine transport via diffusion (extracellular to periplasm) (THMtex)
   Thiamin [extracellular space] <-> Thiamin [periplasm]
   Genes: fig_511145_12_peg_1439_b1377_VBIEscCol129921_1439_ or fig_511145_12_peg_1538_VBIEscCol129921_1538_ or fig_511145_12_peg_2043_VBIEscCol129921_2043_ or fig_511145_12_peg_2304_b2215_VBIEscCol129921_2304_ or fig_511145_12_peg_243_b0241_VBIEscCol129921_0243_ or fig_511145_12_peg_576_VBIEscCol129921_0576_ or fig_511145_12_peg_961_b0929_VBIEscCol129921_0961_

248. Phospho-L-threonine transport via diffusion (extracellular to periplasm) (THRPtex)
   L-Threonine O-3-phosphate [extracellular space] <-> L-Threonine O-3-phosphate [periplasm]
   Genes: fig_511145_12_peg_1439_b1377_VBIEscCol129921_1439_ or fig_511145_12_peg_1538_VBIEscCol129921_1538_ or fig_511145_12_peg_2043_VBIEscCol129921_2043_ or fig_511145_12_peg_2304_b2215_VBIEscCol129921_2304_ or fig_511145_12_peg_243_b0241_VBIEscCol129921_0243_ or fig_511145_12_peg_576_VBIEscCol129921_0576_ or fig_511145_12_peg_961_b0929_VBIEscCol129921_0961_

249. L-threonine transport via diffusion (extracellular to periplasm) (THRtex)
   L-Threonine [extracellular space] <-> L-Threonine [periplasm]
   Genes: fig_511145_12_peg_1439_b1377_VBIEscCol129921_1439_ or fig_511145_12_peg_1538_VBIEscCol129921_1538_ or fig_511145_12_peg_2043_VBIEscCol129921_2043_ or fig_511145_12_peg_2304_b2215_VBIEscCol129921_2304_ or fig_511145_12_peg_243_b0241_VBIEscCol129921_0243_ or fig_511145_12_peg_576_VBIEscCol129921_0576_ or fig_511145_12_peg_961_b0929_VBIEscCol129921_0961_

250. Thymine transport via diffusion (extracellular to periplasm) (THYMtex)
   Thymine [extracellular space] <-> Thymine [periplasm]
   Genes: fig_511145_12_peg_1439_b1377_VBIEscCol129921_1439_ or fig_511145_12_peg_1538_VBIEscCol129921_1538_ or fig_511145_12_peg_2043_VBIEscCol129921_2043_ or fig_511145_12_peg_2304_b2215_VBIEscCol129921_2304_ or fig_511145_12_peg_243_b0241_VBIEscCol129921_0243_ or fig_511145_12_peg_576_VBIEscCol129921_0576_ or fig_511145_12_peg_961_b0929_VBIEscCol129921_0961_

251. Trimethylamine N-oxide transport via diffusion (extracellular to periplasm) (TMAOtex)
   Trimethylamine N-oxide [extracellular space] <-> Trimethylamine N-oxide [periplasm]
   Genes: fig_511145_12_peg_1439_b1377_VBIEscCol129921_1439_ or fig_511145_12_peg_1538_VBIEscCol129921_1538_ or fig_511145_12_peg_2043_VBIEscCol129921_2043_ or fig_511145_12_peg_2304_b2215_VBIEscCol129921_2304_ or fig_511145_12_peg_243_b0241_VBIEscCol129921_0243_ or fig_511145_12_peg_576_VBIEscCol129921_0576_ or fig_511145_12_peg_961_b0929_VBIEscCol129921_0961_

252. Trimethylamine transport via diffusion (extracellular to periplasm) (TMAtex)
   Trimethylamine [extracellular space] <-> Trimethylamine [periplasm]
   Genes: fig_511145_12_peg_1439_b1377_VBIEscCol129921_1439_ or fig_511145_12_peg_1538_VBIEscCol129921_1538_ or fig_511145_12_peg_2043_VBIEscCol129921_2043_ or fig_511145_12_peg_2304_b2215_VBIEscCol129921_2304_ or fig_511145_12_peg_243_b0241_VBIEscCol129921_0243_ or fig_511145_12_peg_576_VBIEscCol129921_0576_ or fig_511145_12_peg_961_b0929_VBIEscCol129921_0961_

253. Trehalose transport via diffusion (extracellular to periplasm) (TREtex)
   Trehalose [extracellular space] <-> Trehalose [periplasm]
   Genes: fig_511145_12_peg_1439_b1377_VBIEscCol129921_1439_ or fig_511145_12_peg_1538_VBIEscCol129921_1538_ or fig_511145_12_peg_2043_VBIEscCol129921_2043_ or fig_511145_12_peg_2304_b2215_VBIEscCol129921_2304_ or fig_511145_12_peg_243_b0241_VBIEscCol129921_0243_ or fig_511145_12_peg_576_VBIEscCol129921_0576_ or fig_511145_12_peg_961_b0929_VBIEscCol129921_0961_

254. L-tryptophan transport via diffusion (extracellular to periplasm) (TRPtex)
   L-Tryptophan [extracellular space] <-> L-Tryptophan [periplasm]
   Genes: fig_511145_12_peg_1439_b1377_VBIEscCol129921_1439_ or fig_511145_12_peg_1538_VBIEscCol129921_1538_ or fig_511145_12_peg_2043_VBIEscCol129921_2043_ or fig_511145_12_peg_2304_b2215_VBIEscCol129921_2304_ or fig_511145_12_peg_243_b0241_VBIEscCol129921_0243_ or fig_511145_12_peg_576_VBIEscCol129921_0576_ or fig_511145_12_peg_961_b0929_VBIEscCol129921_0961_

255. Thiosulfate transport via diffusion (extracellular to periplasm) (TSULtex)
   Thiosulfate [extracellular space] <-> Thiosulfate [periplasm]
   Genes: fig_511145_12_peg_1439_b1377_VBIEscCol129921_1439_ or fig_511145_12_peg_1538_VBIEscCol129921_1538_ or fig_511145_12_peg_2043_VBIEscCol129921_2043_ or fig_511145_12_peg_2304_b2215_VBIEscCol129921_2304_ or fig_511145_12_peg_243_b0241_VBIEscCol129921_0243_ or fig_511145_12_peg_2703_b2605_VBIEscCol129921_2703_ or fig_511145_12_peg_3665_b3552_VBIEscCol129921_3665_ or fig_511145_12_peg_576_VBIEscCol129921_0576_ or fig_511145_12_peg_961_b0929_VBIEscCol129921_0961_

256. Tetracycline transport via diffusion (extracellular to periplasm) (TTRCYCtex)
   Tetracycline [extracellular space] <-> Tetracycline [periplasm]
   Genes: fig_511145_12_peg_1439_b1377_VBIEscCol129921_1439_ or fig_511145_12_peg_1538_VBIEscCol129921_1538_ or fig_511145_12_peg_2043_VBIEscCol129921_2043_ or fig_511145_12_peg_2304_b2215_VBIEscCol129921_2304_ or fig_511145_12_peg_243_b0241_VBIEscCol129921_0243_ or fig_511145_12_peg_576_VBIEscCol129921_0576_ or fig_511145_12_peg_961_b0929_VBIEscCol129921_0961_

257. Tyramine transport via diffusion (extracellular to periplasm) (TYMtex)
   Tyramine [extracellular space] <-> Tyramine [periplasm]
   Genes: fig_511145_12_peg_1439_b1377_VBIEscCol129921_1439_ or fig_511145_12_peg_1538_VBIEscCol129921_1538_ or fig_511145_12_peg_2043_VBIEscCol129921_2043_ or fig_511145_12_peg_2304_b2215_VBIEscCol129921_2304_ or fig_511145_12_peg_243_b0241_VBIEscCol129921_0243_ or fig_511145_12_peg_576_VBIEscCol129921_0576_ or fig_511145_12_peg_961_b0929_VBIEscCol129921_0961_

258. Phopho-L-tyrosine transport via diffusion (extracellular to periplasm) (TYRPtex)
   Phosphotyrosine [extracellular space] <-> Phosphotyrosine [periplasm]
   Genes: fig_511145_12_peg_1439_b1377_VBIEscCol129921_1439_ or fig_511145_12_peg_1538_VBIEscCol129921_1538_ or fig_511145_12_peg_2043_VBIEscCol129921_2043_ or fig_511145_12_peg_2304_b2215_VBIEscCol129921_2304_ or fig_511145_12_peg_243_b0241_VBIEscCol129921_0243_ or fig_511145_12_peg_576_VBIEscCol129921_0576_ or fig_511145_12_peg_961_b0929_VBIEscCol129921_0961_

259. L-tyrosine transport via diffusion (extracellular to periplasm) (TYRtex)
   L-Tyrosine [extracellular space] <-> L-Tyrosine [periplasm]
   Genes: fig_511145_12_peg_1439_b1377_VBIEscCol129921_1439_ or fig_511145_12_peg_1538_VBIEscCol129921_1538_ or fig_511145_12_peg_2043_VBIEscCol129921_2043_ or fig_511145_12_peg_2304_b2215_VBIEscCol129921_2304_ or fig_511145_12_peg_243_b0241_VBIEscCol129921_0243_ or fig_511145_12_peg_576_VBIEscCol129921_0576_ or fig_511145_12_peg_961_b0929_VBIEscCol129921_0961_

260. UDP-N-acetyl-D-glucosamine transport via diffusion (extracellular to periplasm) (UACGAMtex)
   UDP-N-acetyl-D-glucosamine [extracellular space] <-> UDP-N-acetyl-D-glucosamine [periplasm]
   Genes: fig_511145_12_peg_1439_b1377_VBIEscCol129921_1439_ or fig_511145_12_peg_1538_VBIEscCol129921_1538_ or fig_511145_12_peg_2043_VBIEscCol129921_2043_ or fig_511145_12_peg_2304_b2215_VBIEscCol129921_2304_ or fig_511145_12_peg_243_b0241_VBIEscCol129921_0243_ or fig_511145_12_peg_576_VBIEscCol129921_0576_ or fig_511145_12_peg_961_b0929_VBIEscCol129921_0961_

261. UDP-N-acetyl-D-galactosamine transport via diffusion (extracellular to periplasm) (UDPACGALtex)
   UDP-N-acetyl-D-galactosamine [extracellular space] <-> UDP-N-acetyl-D-galactosamine [periplasm]
   Genes: fig_511145_12_peg_1439_b1377_VBIEscCol129921_1439_ or fig_511145_12_peg_1538_VBIEscCol129921_1538_ or fig_511145_12_peg_2043_VBIEscCol129921_2043_ or fig_511145_12_peg_2304_b2215_VBIEscCol129921_2304_ or fig_511145_12_peg_243_b0241_VBIEscCol129921_0243_ or fig_511145_12_peg_576_VBIEscCol129921_0576_ or fig_511145_12_peg_961_b0929_VBIEscCol129921_0961_

262. UDPgalactose transport via diffusion (extracellular to periplasm) (UDPGALtex)
   UDPgalactose [extracellular space] <-> UDPgalactose [periplasm]
   Genes: fig_511145_12_peg_1439_b1377_VBIEscCol129921_1439_ or fig_511145_12_peg_1538_VBIEscCol129921_1538_ or fig_511145_12_peg_2043_VBIEscCol129921_2043_ or fig_511145_12_peg_2304_b2215_VBIEscCol129921_2304_ or fig_511145_12_peg_243_b0241_VBIEscCol129921_0243_ or fig_511145_12_peg_576_VBIEscCol129921_0576_ or fig_511145_12_peg_961_b0929_VBIEscCol129921_0961_

263. UDP-D-glucuronate transport via diffusion (extracellular to periplasm) (UDPGLCURtex)
   UDP-D-glucuronate [extracellular space] <-> UDP-D-glucuronate [periplasm]
   Genes: fig_511145_12_peg_1439_b1377_VBIEscCol129921_1439_ or fig_511145_12_peg_1538_VBIEscCol129921_1538_ or fig_511145_12_peg_2043_VBIEscCol129921_2043_ or fig_511145_12_peg_2304_b2215_VBIEscCol129921_2304_ or fig_511145_12_peg_243_b0241_VBIEscCol129921_0243_ or fig_511145_12_peg_576_VBIEscCol129921_0576_ or fig_511145_12_peg_961_b0929_VBIEscCol129921_0961_

264. UDPglucose transport via diffusion (extracellular to periplasm) (UDPGtex)
   UDPglucose [extracellular space] <-> UDPglucose [periplasm]
   Genes: fig_511145_12_peg_1439_b1377_VBIEscCol129921_1439_ or fig_511145_12_peg_1538_VBIEscCol129921_1538_ or fig_511145_12_peg_2043_VBIEscCol129921_2043_ or fig_511145_12_peg_2304_b2215_VBIEscCol129921_2304_ or fig_511145_12_peg_243_b0241_VBIEscCol129921_0243_ or fig_511145_12_peg_576_VBIEscCol129921_0576_ or fig_511145_12_peg_961_b0929_VBIEscCol129921_0961_

265. UMP transport via diffusion (extracellular to periplasm) (UMPtex)
   UMP [extracellular space] <-> UMP [periplasm]
   Genes: fig_511145_12_peg_1439_b1377_VBIEscCol129921_1439_ or fig_511145_12_peg_1538_VBIEscCol129921_1538_ or fig_511145_12_peg_2043_VBIEscCol129921_2043_ or fig_511145_12_peg_2304_b2215_VBIEscCol129921_2304_ or fig_511145_12_peg_243_b0241_VBIEscCol129921_0243_ or fig_511145_12_peg_576_VBIEscCol129921_0576_ or fig_511145_12_peg_961_b0929_VBIEscCol129921_0961_

266. Uracil transport via diffusion (extracellular to periplasm) (URAtex)
   Uracil [extracellular space] <-> Uracil [periplasm]
   Genes: fig_511145_12_peg_1439_b1377_VBIEscCol129921_1439_ or fig_511145_12_peg_1538_VBIEscCol129921_1538_ or fig_511145_12_peg_2043_VBIEscCol129921_2043_ or fig_511145_12_peg_2304_b2215_VBIEscCol129921_2304_ or fig_511145_12_peg_243_b0241_VBIEscCol129921_0243_ or fig_511145_12_peg_576_VBIEscCol129921_0576_ or fig_511145_12_peg_961_b0929_VBIEscCol129921_0961_

267. Urea transport via diffusion (extracellular to periplasm) (UREAtex)
   Urea [extracellular space] <-> Urea [periplasm]
   Genes: fig_511145_12_peg_1439_b1377_VBIEscCol129921_1439_ or fig_511145_12_peg_1538_VBIEscCol129921_1538_ or fig_511145_12_peg_2043_VBIEscCol129921_2043_ or fig_511145_12_peg_2304_b2215_VBIEscCol129921_2304_ or fig_511145_12_peg_243_b0241_VBIEscCol129921_0243_ or fig_511145_12_peg_576_VBIEscCol129921_0576_ or fig_511145_12_peg_961_b0929_VBIEscCol129921_0961_

268. L-valine transport via diffusion (extracellular to periplasm) (VALtex)
   L-Valine [extracellular space] <-> L-Valine [periplasm]
   Genes: fig_511145_12_peg_1439_b1377_VBIEscCol129921_1439_ or fig_511145_12_peg_1538_VBIEscCol129921_1538_ or fig_511145_12_peg_2043_VBIEscCol129921_2043_ or fig_511145_12_peg_2304_b2215_VBIEscCol129921_2304_ or fig_511145_12_peg_243_b0241_VBIEscCol129921_0243_ or fig_511145_12_peg_2703_b2605_VBIEscCol129921_2703_ or fig_511145_12_peg_3665_b3552_VBIEscCol129921_3665_ or fig_511145_12_peg_576_VBIEscCol129921_0576_ or fig_511145_12_peg_961_b0929_VBIEscCol129921_0961_

269. Xanthine transport via diffusion (extracellular to periplasm) (XANtex)
   Xanthine [extracellular space] <-> Xanthine [periplasm]
   Genes: fig_511145_12_peg_1439_b1377_VBIEscCol129921_1439_ or fig_511145_12_peg_1538_VBIEscCol129921_1538_ or fig_511145_12_peg_2043_VBIEscCol129921_2043_ or fig_511145_12_peg_2304_b2215_VBIEscCol129921_2304_ or fig_511145_12_peg_243_b0241_VBIEscCol129921_0243_ or fig_511145_12_peg_576_VBIEscCol129921_0576_ or fig_511145_12_peg_961_b0929_VBIEscCol129921_0961_

270. XMP transport via diffusion (extracellular to periplasm) (XMPtex)
   Xanthosine 5'-phosphate [extracellular space] <-> Xanthosine 5'-phosphate [periplasm]
   Genes: fig_511145_12_peg_1439_b1377_VBIEscCol129921_1439_ or fig_511145_12_peg_1538_VBIEscCol129921_1538_ or fig_511145_12_peg_2043_VBIEscCol129921_2043_ or fig_511145_12_peg_2304_b2215_VBIEscCol129921_2304_ or fig_511145_12_peg_243_b0241_VBIEscCol129921_0243_ or fig_511145_12_peg_576_VBIEscCol129921_0576_ or fig_511145_12_peg_961_b0929_VBIEscCol129921_0961_

271. Xanthosine transport via diffusion (extracellular to periplasm) (XTSNtex)
   Xanthosine [extracellular space] <-> Xanthosine [periplasm]
   Genes: fig_511145_12_peg_1439_b1377_VBIEscCol129921_1439_ or fig_511145_12_peg_1538_VBIEscCol129921_1538_ or fig_511145_12_peg_2043_VBIEscCol129921_2043_ or fig_511145_12_peg_2304_b2215_VBIEscCol129921_2304_ or fig_511145_12_peg_243_b0241_VBIEscCol129921_0243_ or fig_511145_12_peg_576_VBIEscCol129921_0576_ or fig_511145_12_peg_961_b0929_VBIEscCol129921_0961_

272. D-xylose transport via diffusion (extracellular to periplasm) (XYLtex)
   D-Xylose [extracellular space] <-> D-Xylose [periplasm]
   Genes: fig_511145_12_peg_1439_b1377_VBIEscCol129921_1439_ or fig_511145_12_peg_1538_VBIEscCol129921_1538_ or fig_511145_12_peg_2043_VBIEscCol129921_2043_ or fig_511145_12_peg_2304_b2215_VBIEscCol129921_2304_ or fig_511145_12_peg_243_b0241_VBIEscCol129921_0243_ or fig_511145_12_peg_576_VBIEscCol129921_0576_ or fig_511145_12_peg_961_b0929_VBIEscCol129921_0961_

273. L-xylulose transport via diffusion (extracellular to periplasm) (XYLUtex)
   L-Xylulose [extracellular space] <-> L-Xylulose [periplasm]
   Genes: fig_511145_12_peg_1439_b1377_VBIEscCol129921_1439_ or fig_511145_12_peg_1538_VBIEscCol129921_1538_ or fig_511145_12_peg_2043_VBIEscCol129921_2043_ or fig_511145_12_peg_2304_b2215_VBIEscCol129921_2304_ or fig_511145_12_peg_243_b0241_VBIEscCol129921_0243_ or fig_511145_12_peg_576_VBIEscCol129921_0576_ or fig_511145_12_peg_961_b0929_VBIEscCol129921_0961_

274. Zinc (Zn+2) transport via diffusion (extracellular to periplasm) (Zn2tex)
   Zinc [extracellular space] <-> Zinc [periplasm]
   Genes: fig_511145_12_peg_1439_b1377_VBIEscCol129921_1439_ or fig_511145_12_peg_1538_VBIEscCol129921_1538_ or fig_511145_12_peg_2043_VBIEscCol129921_2043_ or fig_511145_12_peg_2304_b2215_VBIEscCol129921_2304_ or fig_511145_12_peg_243_b0241_VBIEscCol129921_0243_ or fig_511145_12_peg_2703_b2605_VBIEscCol129921_2703_ or fig_511145_12_peg_3665_b3552_VBIEscCol129921_3665_ or fig_511145_12_peg_576_VBIEscCol129921_0576_ or fig_511145_12_peg_961_b0929_VBIEscCol129921_0961_

275. Superoxide anion transport via diffusion (extracellular to periplasm) (O2Stex)
   Superoxide anion [extracellular space] <-> Superoxide anion [periplasm]
   Genes: fig_511145_12_peg_1439_b1377_VBIEscCol129921_1439_ or fig_511145_12_peg_1538_VBIEscCol129921_1538_ or fig_511145_12_peg_2043_VBIEscCol129921_2043_ or fig_511145_12_peg_2304_b2215_VBIEscCol129921_2304_ or fig_511145_12_peg_243_b0241_VBIEscCol129921_0243_ or fig_511145_12_peg_576_VBIEscCol129921_0576_ or fig_511145_12_peg_961_b0929_VBIEscCol129921_0961_

276. D-carnitine transport via diffusion (extracellular to periplasm) (CRNDtex)
   D-Carnitine [extracellular space] <-> D-Carnitine [periplasm]
   Genes: fig_511145_12_peg_1439_b1377_VBIEscCol129921_1439_ or fig_511145_12_peg_1538_VBIEscCol129921_1538_ or fig_511145_12_peg_2043_VBIEscCol129921_2043_ or fig_511145_12_peg_2304_b2215_VBIEscCol129921_2304_ or fig_511145_12_peg_243_b0241_VBIEscCol129921_0243_ or fig_511145_12_peg_576_VBIEscCol129921_0576_ or fig_511145_12_peg_961_b0929_VBIEscCol129921_0961_